One subsystem of KBase model GCF_000021725.1, a genome-scale metabolic model of Nautilia profundicola AmH: 3 reactions and 3 genes.
The model file names no subsystems; reactions are grouped by the subsystem or pathway that their identifiers have in BiGG, VMH, KEGG or MetaCyc, so a group may be only a fragment of its pathway.

- ATP + D-fructose-6-phosphate <-> ADP + H+ + D-fructose-1,6-bisphosphate in the cytosol. ATP:D-fructose-6-phosphate 1-phosphotransferase (EC 2.7.1.11), encoded by NAMH_RS03840. KEGG R00756.
- H2O + D-fructose-1,6-bisphosphate -> Phosphate + D-fructose-6-phosphate in the cytosol. D-Fructose-1,6-bisphosphate 1-phosphohydrolase (EC 3.1.3.11), encoded by NAMH_RS06135. KEGG R00762.
- D-fructose-1,6-bisphosphate <-> Glycerone-phosphate + Glyceraldehyde3-phosphate in the cytosol. D-fructose-1,6-bisphosphate D-glyceraldehyde-3-phosphate-lyase (glycerone-phosphate-forming) (EC 4.1.2.13), encoded by NAMH_RS03120. KEGG R01068.

Subsystem: Methane metabolism